AGORA 1.03 Eggerthella sp. 1_3_56FAA: beta-Alanine metabolism
Organism: Eggerthella sp. 1_3_56FAA
3 reactions and 1 gene.

1. Aminobutyraldehyde Dehydrogenase (ABUTD), EC 1.2.1.-, 1.2.1.19, 1.2.1.3
   4-Aminobutanal + H2O + NAD+ -> 4-Aminobutanoate + 2 H+ + NADH  (cytosol)
   Genes: 665943.3.peg.2118

2. 4-Aminobutyraldehyde:nad[c]+ oxidoreductase (ABUTR)
   4-Aminobutanal + H2O + NADP+ <-> 4-Aminobutanoate + 2 H+ + NADPH  (cytosol)
   Genes: 665943.3.peg.2118

3. Aspartate 1-Decarboxylase (ASP1DC), EC 4.1.1.11, 4.1.1.15
   L-aspartate(1-) + H+ -> beta-alanine + CO2  (cytosol)